S49_minglc_871_04-11-2021 (andreas-wagner-uzh/community-assembly-2022): Pantothenate and CoA biosynthesis
Organism: an organism or community that the file does not name
5 reactions.
The model file names no subsystems; reactions are grouped by the subsystem or pathway that their identifiers have in BiGG, VMH, KEGG or MetaCyc, so a group may be only a fragment of its pathway.

1. (R)-3,3-Dimethylmalate:NAD+ oxidoreductase (decarboxylating) (R01211)
   NAD + (R)-3,3-Dimethylmalate <=> NADH + CO2 + H+ + 3mob  (cytosol)

2. 2-Acetolactate pyruvate-lyase (carboxylating) (R00006)
   2 Pyruvate => CO2 + ALCTT  (cytosol)

3. 2,3-Dihydroxy-3-methylbutanoate:NADP+ oxidoreductase (isomerizing) (R03051)
   NADPH + H+ + ALCTT => NADP + 2,3-Dihydroxy-isovalerate  (cytosol)

4. 2,3-Dihydroxy-3-methylbutanoate hydro-lyase (R01209)
   2,3-Dihydroxy-isovalerate => H2O + 3mob  (cytosol)

5. (R)-4'-Phosphopantothenate:L-cysteine ligase (R04230)
   ATP + L-Cysteine + 4-phosphopantothenate => PPi + AMP + (R)-4'-Phosphopantothenoyl-L-cysteine  (cytosol)